One subsystem of MJR8396C (wtscott31/megasphaera-mjr8396c-gem), a genome-scale metabolic model of an organism or community that the file does not name: 3 reactions and 2 genes.

1. ATP:L-homoserine O-phosphotransferase, EC 2.7.1.39
   ATP + L-Homoserine -> H+ + ADP + O-Phospho-L-homoserine  (cytosol)
   Genes: KQ958179_1_55

2. O-phospho-L-homoserine phosphate-lyase (adding water;L-threonine-forming), EC 4.2.3.1
   H2O + O-Phospho-L-homoserine <-> Phosphate + L-Threonine  (cytosol)
   Genes: KQ958186_1_6

3. O-Phospho-4-hydroxy-L-threonine phospho-lyase (adding water), EC 4.2.3.1
   H2O + 4-(Phosphonooxy)-threonine <-> Phosphate + 4-Hydroxy-L-threonine  (cytosol)
   Genes: KQ958186_1_6

Subsystem: L-threonine biosynthesis